Photobacterium_profundum_SS9_SEED_model (yw595/SEED): Purine conversions
Organism: Photobacterium profundum SS9
33 reactions and 31 genes.

1. ATP:AMP phosphotransferase, EC 2.7.4.3
   ATP + AMP ⇌ 2 ADP  (cytosol)
   Genes: peg.3258

2. 2'-Deoxyguanosine 5'-monophosphate phosphohydrolase, EC 3.1.3.5
   H2O + dGMP → Phosphate + H+ + Deoxyguanosine  (cytosol)
   Genes: (peg.1327) or (peg.2014) or (peg.5101) or (peg.963)

3. dGTP triphosphohydrolase, EC 3.1.5.1
   H2O + dGTP ⇌ H+ + Deoxyguanosine + Triphosphate  (cytosol)
   Genes: (peg.4810) or (peg.4901)

4. ATP:AMP phosphotransferase, EC 2.7.4.3
   ATP + dAMP ⇌ ADP + dADP  (cytosol)
   Genes: peg.3258

5. 2'-Deoxyadenosine 5'-monophosphate phosphohydrolase, EC 3.1.3.5
   H2O + dAMP → Phosphate + H+ + Deoxyadenosine  (cytosol)
   Genes: (peg.1327) or (peg.2014) or (peg.5101) or (peg.963)

6. Deoxyadenosine aminohydrolase, EC 3.5.4.4
   H2O + H+ + Deoxyadenosine → NH3 + Deoxyinosine  (cytosol)
   Genes: (peg.1270) or (peg.1484) or (peg.5682)

7. Deoxyinosine:orthophosphate ribosyltransferase, EC 2.4.2.4
   Phosphate + H+ + Deoxyinosine ⇌ HYXN + deoxyribose-1-phosphate  (cytosol)
   Genes: (peg.2861) or (peg.63)

8. Inosine ribohydrolase, EC 3.2.2.1
   H2O + Inosine ⇌ D-Ribose + HYXN  (cytosol)
   Genes: (peg.1521) or (peg.4330)

9. Adenosine ribohydrolase, EC 3.2.2.1
   H2O + Adenosine ⇌ D-Ribose + Adenine  (cytosol)
   Genes: (peg.1521) or (peg.4330)

10. Guanosine ribohydrolase, EC 3.2.2.1
   H2O + Guanosine ⇌ D-Ribose + Guanine  (cytosol)
   Genes: (peg.1521) or (peg.4330)

11. Xanthosine ribohydrolase, EC 3.2.2.1
   H2O + Xanthosine ⇌ D-Ribose + XAN  (cytosol)
   Genes: (peg.1521) or (peg.4330)

12. Xanthosine:orthophosphate ribosyltransferase, EC 2.4.2.-, 2.4.2.1
   Phosphate + H+ + Xanthosine ⇌ XAN + Ribose 1-phosphate  (cytosol)
   Genes: (peg.2861) or (peg.63)

13. XMP:pyrophosphate phosphoribosyltransferase, EC 2.4.2.8
   PRPP + XAN → PPi + XMP  (cytosol)
   Genes: (peg.3065) or (peg.3895) or (peg.5396)

14. Xanthosine-5'-phosphate:L-glutamine amido-ligase (AMP-forming), EC 6.3.5.2
   H2O + ATP + L-Glutamine + XMP → PPi + AMP + L-Glutamate + H+ + GMP  (cytosol)
   Genes: peg.3006

15. NADH:guanosine-5'-phosphate oxidoreductase(deaminating), EC 1.7.1.7
   NADPH + 2 H+ + GMP → NADP + NH3 + IMP  (cytosol)
   Genes: peg.1838

16. ATP:inosine 5'-phosphotransferase, EC 2.7.1.73
   ATP + Inosine ⇌ ADP + IMP  (cytosol)
   Genes: (peg.3260) or (peg.4172)

17. IMP:NAD+ oxidoreductase, EC 1.1.1.205
   H2O + NAD + IMP ⇌ NADH + H+ + XMP  (cytosol)
   Genes: peg.3005

18. Xanthosine 5'-phosphate phosphohydrolase, EC 3.1.3.5
   H2O + XMP → Phosphate + H+ + Xanthosine  (cytosol)
   Genes: (peg.1327) or (peg.2014) or (peg.5101) or (peg.963)

19. IMP:L-aspartate ligase (GDP-forming), EC 6.3.4.4
   GTP + L-Aspartate + IMP → Phosphate + GDP + 2 H+ + Adenylosuccinate  (cytosol)
   Genes: (peg.1906) or (peg.1907) or (peg.5551)

20. N6-(1,2-Dicarboxyethyl)AMP AMP-lyase, EC 4.3.2.2
   Adenylosuccinate ⇌ AMP + Fumarate  (cytosol)
   Genes: peg.3384

21. Inosine 5'-monophosphate phosphohydrolase, EC 3.1.3.5
   H2O + IMP → Phosphate + H+ + Inosine  (cytosol)
   Genes: (peg.1327) or (peg.2014) or (peg.5101) or (peg.963)

22. inosine:orthophosphate ribosyltransferase, EC 2.4.2.15
   Phosphate + H+ + Inosine ⇌ HYXN + Ribose 1-phosphate  (cytosol)
   Genes: (peg.2861) or (peg.63)

23. IMP:pyrophosphate phosphoribosyltransferase, EC 2.4.2.8
   PRPP + HYXN → PPi + IMP  (cytosol)
   Genes: (peg.3895) or (peg.5396)

24. Adenosine:orthophosphate ribosyltransferase, EC 2.4.2.1
   Phosphate + H+ + Adenosine ⇌ Adenine + Ribose 1-phosphate  (cytosol)
   Genes: (peg.2861) or (peg.63)

25. AMP:pyrophosphate phosphoribosyltransferase, EC 2.4.2.8
   PRPP + Adenine → PPi + AMP  (cytosol)
   Genes: peg.3250

26. guanosine:orthophosphate ribosyltransferase, EC 2.4.2.15
   Phosphate + H+ + Guanosine ⇌ Guanine + Ribose 1-phosphate  (cytosol)
   Genes: (peg.2861) or (peg.63)

27. GMP:pyrophosphate phosphoribosyltransferase, EC 2.4.2.7
   PRPP + Guanine → PPi + GMP  (cytosol)
   Genes: (peg.3065) or (peg.3895) or (peg.5396)

28. Guanosine 5'-monophosphate phosphohydrolase, EC 3.1.3.5
   H2O + GMP → Phosphate + H+ + Guanosine  (cytosol)
   Genes: (peg.1327) or (peg.2014) or (peg.5101) or (peg.963)

29. ATP:inosine 5'-phosphotransferase, EC 2.7.1.73
   ATP + Guanosine ⇌ ADP + GMP  (cytosol)
   Genes: (peg.3260) or (peg.4172)

30. Guanine aminohydrolase, EC 3.5.4.3
   H2O + H+ + Guanine → NH3 + XAN  (cytosol)
   Genes: (peg.4194) or (peg.4502) or (peg.4525)

31. Adenosine 5'-monophosphate phosphohydrolase, EC 3.1.3.5
   H2O + AMP → Phosphate + H+ + Adenosine  (cytosol)
   Genes: (peg.1327) or (peg.2014) or (peg.5101) or (peg.963)

32. Adenosine aminohydrolase, EC 3.5.4.4
   H2O + H+ + Adenosine → NH3 + Inosine  (cytosol)
   Genes: (peg.1270) or (peg.1484) or (peg.5682)

33. ATP:nucleoside-diphosphate phosphatransferase, EC 2.7.4.6
   ATP + GDP ⇌ ADP + GTP  (cytosol)
   Genes: peg.2983

Genes: peg.1521, peg.4330, peg.2861, peg.63, peg.3006, peg.3384, peg.3260, peg.4172, peg.1270, peg.1484, peg.5682, peg.3005, peg.1838, peg.3258, peg.3065, peg.3895, peg.5396, peg.3250, peg.1906, peg.1907, peg.5551, peg.1327, peg.2014, peg.5101, peg.963, peg.4194, peg.4502, peg.4525, peg.4810, peg.4901, peg.2983